Starch and sucrose metabolism in an organism or community that the file does not name
Subsystem of ModelinRefCondition_5g2oxpt (SystemsBioinformatics/cbmpy), a genome-scale metabolic model of an organism or community that the file does not name. It holds 3 reactions.
The model file names no subsystems; reactions are grouped by the subsystem or pathway that their identifiers have in BiGG, VMH, KEGG or MetaCyc, so a group may be only a fragment of its pathway.

reaction | equation | compartment | EC | gene rule | PMID
GGPS: glucosylglycerol-phosphate synthase | Glycerol 3-phosphate + ADPglucose => ADP + H+ + 2-(beta-D-Glucosyl)-sn-glycerol 3-phosphate | cytosol | 2.4.1.213 | - | -
GGPP: glucosylglycerol 3-phosphatase | H2O + 2-(beta-D-Glucosyl)-sn-glycerol 3-phosphate => Phosphate + 2-(beta-D-Glucosyl)-sn-glycerol | cytosol | 3.1.3.69 | - | -
MALT: alpha-glucosidase | H2O + Maltose => 2 D-Glucose | cytosol | 3.2.1.20 | - | -